One subsystem of 1196191.3 (emmamglass/PATHGENN), a genome-scale metabolic model of Listeria monocytogenes serotype 1/2a str. 10-1321: 12 reactions and 10 genes.
The model file names no subsystems; reactions are grouped by the subsystem or pathway that their identifiers have in BiGG, VMH, KEGG or MetaCyc, so a group may be only a fragment of its pathway.
The model names genes by KEGG entries, such as lmn:LM5578_2741. These are probably homologs, not this organism's own genes.

1. O-Phospho-4-hydroxy-L-threonine phospho-lyase (adding water), EC 4.2.3.1
   4-(Phosphonooxy)-threonine + H2O → 4-Hydroxy-L-threonine + Phosphate  (cytosol)
   Genes: lmn:LM5578_2741

2. Pyridoxine:oxygen oxidoreductase (deaminating), EC 1.1.3.12, 1.4.3.5
   Pyridoxol + O2 → Pyridoxal + H2O2  (cytosol)
   Genes: metz:METMT2_0748

3. PYRIDOXINE-4-DEHYDROGENASE-RXN, EC 1.1.1.65
   NADP + Pyridoxol ⇌ NADPH + H+ + Pyridoxal  (cytosol)
   Genes: gma:AciX8_4547 or bur:Bcep18194_B2855 or halq:Hrr1229_015230 or sli:Slin_6541

4. Rxnbwi-11.D, EC 2.7.1.35
   ATP + Pyridoxal ⇌ ADP + Pyridoxal phosphate + H+  (cytosol)
   Genes: rsk:RSKD131_0231 or lmo:lmo0662

5. Pyridoxamine:oxygen oxidoreductase (deaminating), EC 1.4.3.5
   PM + H2O + O2 → NH3 + H2O2 + Pyridoxal  (cytosol)
   Genes: metz:METMT2_0748

6. NAD-dependent threonine 4-phosphate dehydrogenase, EC 1.1.1.262
   NAD + 4-(Phosphonooxy)-threonine ⇌ 2-Amino-3-oxo-4-phosphonooxybutyrate + NADH + H+  (cytosol)
   Genes: rhj:HZY79_12550

7. rxn05116
   H+ + 2-Amino-3-oxo-4-phosphonooxybutyrate → 3-Amino-2-oxopropyl phosphate + CO2  (cytosol)
   Genes: rhj:HZY79_12550

8. 2.7.1.35 (Plastidal), EC 2.7.1.-
   ATP + Pyridoxol ⇌ ADP + H+ + Pyridoxine phosphate  (cytosol)
   Genes: rsk:RSKD131_0231 or lmo:lmo0662

9. 1.4.3.5 (Plastidal)
   Pyridoxine phosphate + O2 → Pyridoxal phosphate + H2O2  (cytosol)
   Genes: metz:METMT2_0748

10. 2.7.1.35 (Plastidal)
   ATP + PM ⇌ ADP + H+ + Pyridoxamine phosphate  (cytosol)
   Genes: rsk:RSKD131_0231 or lmo:lmo0662

11. 1.4.3.5 (Plastidal)
   Pyridoxamine phosphate + H2O + O2 → NH3 + Pyridoxal phosphate + H2O2  (cytosol)
   Genes: metz:METMT2_0748

12. O-Phospho-4-hydroxy-L-threonine:2-oxoglutarate aminotransferase, EC 2.6.1.52
   4-(Phosphonooxy)-threonine + 2-Oxoglutarate ⇌ 2-Oxo-3-hydroxy-4-phosphobutanoate + L-Glutamate  (cytosol)
   Genes: lmn:LM5578_0032

Subsystem: Vitamin B6 metabolism